Reactions with no subsystem in Peptoniphilus lacrimalis (part 1 of 2)
Subsystem of 33031.0 (lanl/friendlyNets), a genome-scale metabolic model of Peptoniphilus lacrimalis. It holds 214 reactions and 163 genes.

reaction | equation | compartment | EC | gene rule | PMID
rxn13783_c0: DNA replication | → DNA replication | cytosol | - | (SUB56755.1 and SUB56231.1 and SUB57612.1 and SUB57862.1 and (SUB56880.1 or SUB56928.1 or SUB57325.1) and SUB57045.1 and SUB56235.1 and SUB56864.1 and SUB57084.1 and SUB56547.1 and (SUB56236.1 or SUB57487.1) and SUB57044.1 and SUB56232.1 and SUB57221.1 and SUB56309.1 and SUB57491.1) or SUB56792.1 or SUB57114.1 | -
bio1: biomass | 0.00719528 Siroheme + 0.00719528 Calomide + 0.00309563 glycerol teichoic acid (n=45), linked, unsubstituted + 0.0251172 Phosphatidylglycerol dioctadecanoyl + 0.00719528 Sulfate + 0.0251172 phosphatidylethanolamine dioctadecanoyl + 0.00719528 Heme + 0.0251172 Stearoylcardiolipin (B. subtilis) + 0.00309563 glycerol teichoic acid (n=45), linked, D-ala substituted + 0.00309563 tcam + 0.00719528 Ca2+ + 0.00309563 Stearoyllipoteichoic acid (n=24), linked, D-alanine substituted + 0.00719528 Cl- + 0.00719528 5-Methyltetrahydrofolate + 0.00309563 glycerol teichoic acid (n=45), linked, glucose substituted + 0.00719528 Co2+ + 0.0116907 dGTP + 0.00719528 S-Adenosyl-L-methionine + 0.409331 Glycine + 0.176189 L-Phenylalanine + RNA transcription + Protein biosynthesis + 0.161028 L-Proline + 0.00719528 Mn2+ + 0.00719528 Tetrahydrofolate + 0.00719528 FAD + 0.0544956 L-Tryptophan + 0.0151845 TTP + 0.0424026 GTP + 0.11104 L-Tyrosine + 0.186842 L-Threonine + 0.00309563 Stearoyllipoteichoic acid (n=24), linked, unsubstituted + 0.267561 L-Alanine + 0.0261242 CTP + 0.00309563 Stearoyllipoteichoic acid (n=24), linked, glucose substituted + 0.261005 L-Glutamine + 41.2914 ATP + 0.00719528 NADP + 0.056954 L-Cysteine + 0.00719528 Fe2+ + 0.00719528 BIOT + 0.193398 L-Arginine + 0.00719528 Putrescine + 0.34746 L-Leucine + 0.00719528 UDP-N-acetylglucosamine + 0.00719528 CoA + 0.00719528 ACP + 0.00719528 Spermidine + 0.00309563 Stearoyllipoteichoic acid (n=24), linked, N-acetyl-D-glucosamine + 0.148326 L-Aspartate + 0.00719528 TPP + 0.00719528 Mg + 0.00309563 Bactoprenyl diphosphate + 0.00719528 NAD + DNA replication + 0.261005 L-Glutamate + 0.00309563 Peptidoglycan polymer (n subunits) + 0.0151845 dATP + 0.00719528 FMN + 0.00719528 K+ + 0.216753 L-Serine + 0.00719528 GSH + 0.00719528 Zn2+ + 0.00719528 Menaquinone 8 + 0.307716 L-Valine + 0.148326 L-Asparagine + 41.257 H+ + 0.0819482 L-Histidine + 0.113498 L-Methionine + 0.0116907 dCTP + 0.00719528 Riboflavin + 0.270429 L-Isoleucine + 0.0282247 UTP + 0.00719528 fe3 + 0.323695 L-Lysine + 0.00719528 10-Formyltetrahydrofolate + 0.00719528 Ubiquinone-8 + 0.00719528 Cu2+ + 0.00719528 Pyridoxal phosphate + 0.00719528 2-Demethylmenaquinone 8 → 0.00719528 Cobinamide + 0.00719528 apo-ACP + 0.00719528 Dimethylbenzimidazole + Biomass + 41.2498 Phosphate + 41.257 ADP + 0.0123825 Peptidoglycan polymer (n-1 subunits) + 45.354 H2O + 0.184897 PPi | cytosol | - | - | -
rxn10199_c0: Peptidoglycan subunit synthesis | Peptidoglycan polymer (n-1 subunits) + Undecaprenyl-diphospho-N-acetylmuramoyl--N-acetylglucosamine-L-ala-D-glu-meso-2-6-diaminopimeloyl-D-ala-D-ala ⇌ Bactoprenyl diphosphate + Peptidoglycan polymer (n subunits) | cytosol | - | SUB57673.1 or SUB56872.1 | -
rxn10195_c0: Teichoic acid (glucose substituted) export | Prenol-45n teichoic acid-glucose substituted + Peptidoglycan polymer (n-1 subunits) → H+ + Undecaprenylphosphate + glycerol teichoic acid (n=45), linked, glucose substituted | cytosol | 3.6.3.40 | - | -
rxn10194_c0: Teichoic acid (unsubstituted) export | Prenol-45n teichoic acid + Peptidoglycan polymer (n-1 subunits) → H+ + Undecaprenylphosphate + glycerol teichoic acid (n=45), linked, unsubstituted | cytosol | 3.6.3.40 | - | -
rxn10196_c0: Teichoic acid (D-alanine substituted) export | Prenol-45n teichoic acid-alanine substituted + Peptidoglycan polymer (n-1 subunits) → H+ + Undecaprenylphosphate + glycerol teichoic acid (n=45), linked, D-ala substituted | cytosol | 3.6.3.40 | - | -
rxn12637_c0: aminopeptidase | gly-asp-L + H2O ⇌ Glycine + L-Aspartate | cytosol | 3.4.13.18 | SUB57153.1 or SUB57153.1 or SUB57425.1 or SUB56800.1 | -
rxn12846_c0: Gly-Phe aminopeptidase | Gly-Phe + H2O ⇌ L-Phenylalanine + Glycine | cytosol | 3.4.11.2 | SUB57153.1 or SUB57153.1 or SUB57425.1 or SUB56800.1 | -
rxn12641_c0: aminopeptidase | H2O + L-alanylglycine ⇌ L-Alanine + Glycine | cytosol | 3.4.13.18 | SUB57153.1 or SUB57153.1 or SUB57425.1 or SUB56800.1 | -
rxn12847_c0: Gly-Try aminopeptidase | Gly-Tyr + H2O ⇌ L-Tyrosine + Glycine | cytosol | 3.4.11.2 | SUB57153.1 or SUB57153.1 or SUB57425.1 or SUB56800.1 | -
rxn12646_c0: aminopeptidase | Gly-Gln + H2O ⇌ Glycine + L-Glutamine | cytosol | 3.4.13.18 | SUB57153.1 or SUB57153.1 or SUB57425.1 or SUB56800.1 | -
rxn12844_c0: Gly-Cys aminopeptidase | Gly-Cys + H2O ⇌ Glycine + L-Cysteine | cytosol | 3.4.11.2 | SUB57153.1 or SUB57153.1 or SUB57425.1 or SUB56800.1 | -
rxn12634_c0: methionyl aminopeptidase | gly-glu-L + H2O ⇌ L-Glutamate + Glycine | cytosol | - | SUB57153.1 or SUB57153.1 or SUB57425.1 or SUB56800.1 | -
rxn01210_c0: 10-Formyltetrahydrofolate:L-glutamate ligase (ADP-forming) | 10-Formyltetrahydrofolate + ATP + L-Glutamate → 10-Formyl-THF-L-glutamate + ADP + Phosphate + H+ | cytosol | 6.3.2.12, 6.3.2.17 | (SUB56734.1 or SUB57572.1 or SUB56737.1) and (SUB56734.1 or SUB57572.1 or SUB56737.1) | -
rxn12640_c0: methionyl aminopeptidase | H2O + ala-L-glu-L ⇌ L-Glutamate + L-Alanine | cytosol | - | SUB57153.1 or SUB57153.1 or SUB57425.1 or SUB56800.1 | -
rxn02792_c0: gamma-glutamyltranspeptidase family protein | L-Glutamate + H+ + L-3-Cyanoalanine → gamma-Glutamyl-3-aminopropiononitrile + H2O + CO2 | cytosol | 2.3.2.2 | SUB57638.1 | -
rxn12644_c0: methionyl aminopeptidase | H2O + ala-L-Thr-L ⇌ L-Threonine + L-Alanine | cytosol | - | SUB57153.1 or SUB57153.1 or SUB57425.1 or SUB56800.1 | -
rxn12639_c0: aminopeptidase | Ala-Gln + H2O ⇌ L-Alanine + L-Glutamine | cytosol | 3.4.13.18 | SUB57153.1 or SUB57153.1 or SUB57425.1 or SUB56800.1 | -
rxn12633_c0: aminopeptidase | H2O + ala-L-asp-L ⇌ L-Alanine + L-Aspartate | cytosol | 3.4.13.18 | SUB57153.1 or SUB57153.1 or SUB57425.1 or SUB56800.1 | -
rxn12642_c0: aminopeptidase | Ala-His + H2O ⇌ L-Alanine + L-Histidine | cytosol | 3.4.13.18 | SUB57153.1 or SUB57153.1 or SUB57425.1 or SUB56800.1 | -
rxn12636_c0: methionyl aminopeptidase | met-L-ala-L + H2O + H+ ⇌ L-Alanine + L-Methionine | cytosol | - | SUB57153.1 or SUB57153.1 or SUB57425.1 or SUB56800.1 | -
rxn11251_c0: UDP-N-acetylmuramate-alanine ligase | ATP + L-Alanine + UDP-MurNAc → H2O + ADP + Phosphate + UDP-N-acetylmuramoyl-L-alanine | cytosol | - | - | -
rxn07439_c0: L-methionine:thioredoxin-disulfide S-oxidoreductase [L-methionine (R)-S-oxide-forming] | H2O + L-Methionine + trdox ⇌ L-Methionine (R)-S-oxide + trdrd | cytosol | 1.8.4.14 | SUB56591.1 | -
rxn05733_c0: O3-acetyl-L-serine:thiosulfate 2-amino-2-carboxyethyltransferase (reducing, L-cysteine-forming) | H2S2O3 + O-Acetyl-L-serine + trdrd → Acetate + Sulfite + H+ + L-Cysteine + trdox | cytosol | 2.5.1.47, 2.5.1.49 | SUB57887.1 | -
rxn09296_c0: hydrogen peroxide reductase (thioredoxin) | H2O2 + trdrd → 2 H2O + trdox | cytosol | 1.11.1.- | SUB56726.1 | -
rxn12635_c0: aminopeptidase | H2O + Gly-Met ⇌ Glycine + L-Methionine | cytosol | 3.4.13.18 | SUB57153.1 or SUB57153.1 or SUB57425.1 or SUB56800.1 | -
rxn12845_c0: Gly-Leu aminopeptidase | Gly-Leu + H2O ⇌ Glycine + L-Leucine | cytosol | 3.4.11.2 | SUB57153.1 or SUB57153.1 or SUB57425.1 or SUB56800.1 | -
rxn12645_c0: methionyl aminopeptidase | H2O + gly-asn-L ⇌ Glycine + L-Asparagine | cytosol | - | SUB57153.1 or SUB57153.1 or SUB57425.1 or SUB56800.1 | -
rxn08807_c0: Lysophospholipase L1 (2-acylglycerophosphoethanolamine, n-C16:1) (periplasm) | 1-Acyl-sn-glycero-3-phosphoethanolamine hexadec-9-enoyl + H2O ⇌ Glycerophosphoethanolamine + hexadecenoate + H+ | cytosol | 3.1.1.5 | SUB57814.1 or SUB57274.1 | -
rxn08838_c0: Lysophospholipase L2 (2-acylglycerophosphoethanolamine, n-C12:0) | 2-Acyl-sn-glycero-3-phosphoethanolamine dodecanoyl + H2O ⇌ H+ + Glycerophosphoethanolamine + ddca | cytosol | 3.1.1.5 | SUB57814.1 or SUB57274.1 | -
rxn08809_c0: Lysophospholipase L1 (2-acylglycerophosphoethanolamine, n-C18:1) (periplasm) | L-2-Lysophosphatidylethanolamine + H2O ⇌ H+ + Glycerophosphoethanolamine + octadecenoate | cytosol | 3.1.1.5 | SUB57814.1 or SUB57274.1 | -
rxn08841_c0: Lysophospholipase L2 (2-acylglycerophosphoethanolamine, n-C16:0) | 2-Acyl-sn-glycero-3-phosphoethanolamine (n-C16:0) + H2O ⇌ Palmitate + H+ + Glycerophosphoethanolamine | cytosol | 3.1.1.5 | SUB57814.1 or SUB57274.1 | -
rxn08799_c0: Lysophospholipase L1 (2-acylglycerophosphotidate, n-C16:0) (periplasm) | 1-hexadecanoyl-sn-glycerol 3-phosphate + H2O ⇌ 2 H+ + Glycerol-3-phosphate + Palmitate | cytosol | 3.1.1.5 | SUB57814.1 or SUB57274.1 | -
rxn10262_c0: isopentadecanoyl-CDPdiacylglycerol:sn-glycerol-3-phosphate 3-phosphatidyltransferase | Glycerol-3-phosphate + CDP-1,2-diisopentadecanoylglycerol ⇌ Diisopentadecanoylphosphatidylglycerophosphate + CMP | cytosol | 2.7.8.5 | SUB57128.1 | -
rxn08817_c0: Lysophospholipase L2 (2-acylglycerophosphotidate, n-C12:0) | 2-dodecanoyl-sn-glycerol 3-phosphate + H2O ⇌ ddca + 2 H+ + Glycerol-3-phosphate | cytosol | 3.1.1.5 | SUB57814.1 or SUB57274.1 | -
rxn08796_c0: Lysophospholipase L1 (2-acylglycerophosphotidate, n-C12:0) (periplasm) | 1-dodecanoyl-sn-glycerol 3-phosphate + H2O ⇌ H+ + Glycerol-3-phosphate + ddca | cytosol | 3.1.1.5 | SUB57814.1 or SUB57274.1 | -
rxn08823_c0: Lysophospholipase L2 (2-acylglycerophosphotidate, n-C18:1) | 2-octadec-11-enoyl-sn-glycerol 3-phosphate + H2O ⇌ octadecenoate + 2 H+ + Glycerol-3-phosphate | cytosol | 3.1.1.5 | SUB57814.1 or SUB57274.1 | -
rxn08802_c0: Lysophospholipase L1 (2-acylglycerophosphotidate, n-C18:1) (periplasm) | 1-octadec-11-enoyl-sn-glycerol 3-phosphate + H2O ⇌ 2 H+ + Glycerol-3-phosphate + octadecenoate | cytosol | 3.1.1.5 | SUB57814.1 or SUB57274.1 | -
rxn10263_c0: anteisopentadecanoyl-CDPdiacylglycerol:sn-glycerol-3-phosphate 3-phosphatidyltransferase | CDP-1,2-dianteisopentadecanoylglycerol + Glycerol-3-phosphate ⇌ Dianteisopentadecanoylphosphatidylglycerophosphate + CMP | cytosol | 2.7.8.5 | SUB57128.1 | -
rxn09111_c0: Phosphatidylglycerol synthase (n-C16:0) | CDP-1,2-dihexadecanoylglycerol + Glycerol-3-phosphate ⇌ Phosphatidylglycerophosphate dihexadecanoyl + CMP | cytosol | 2.7.8.5 | SUB57128.1 | -
rxn09114_c0: Phosphatidylglycerol synthase (n-C18:1) | CDP-1,2-dioctadec-11-enoylglycerol + Glycerol-3-phosphate ⇌ Phosphatidylglycerophosphate dioctadec-11-enoyl + CMP | cytosol | 2.7.8.5 | SUB57128.1 | -
rxn08822_c0: Lysophospholipase L2 (2-acylglycerophosphotidate, n-C18:0) | 2-octadecanoyl-sn-glycerol 3-phosphate + H2O ⇌ ocdca + 2 H+ + Glycerol-3-phosphate | cytosol | 3.1.1.5 | SUB57814.1 or SUB57274.1 | -
rxn08801_c0: Lysophospholipase L1 (2-acylglycerophosphotidate, n-C18:0) (periplasm) | 1-octadecanoyl-sn-glycerol 3-phosphate + H2O ⇌ H+ + Glycerol-3-phosphate + ocdca | cytosol | 3.1.1.5 | SUB57814.1 or SUB57274.1 | -
rxn10264_c0: isohexadecanoyl-CDPdiacylglycerol:sn-glycerol-3-phosphate 3-phosphatidyltransferase | Glycerol-3-phosphate + CDP-1,2-diisohexadecanoylglycerol ⇌ Diisohexadecanoylphosphatidylglycerophosphate + CMP | cytosol | 2.7.8.5 | SUB57128.1 | -
rxn08821_c0: Lysophospholipase L2 (2-acylglycerophosphotidate, n-C16:1) | 2-hexadec-9-enoyl-sn-glycerol 3-phosphate + H2O ⇌ 2 H+ + Glycerol-3-phosphate + hexadecenoate | cytosol | 3.1.1.5 | SUB57814.1 or SUB57274.1 | -
rxn08546_c0: glycerol-3-phosphate acyltransferase (C12:0) | Glycerol-3-phosphate + Dodecanoyl-ACP → ACP + 1-dodecanoyl-sn-glycerol 3-phosphate | cytosol | 2.3.1.15 | SUB56579.1 or SUB57224.1 | -
rxn08017_c0: acyl-[acyl-carrier-protein] synthetase  (n-C16:1) | ATP + ACP + hexadecenoate → AMP + Hexadecenoyl-ACP + PPi + 2 H+ | cytosol | 6.2.1.20 | SUB56579.1 or SUB57224.1 | -
rxn08020_c0: laurate-[acyl-carrier-protein] ligase | ATP + ddca + ACP → PPi + AMP + H+ + Dodecanoyl-ACP | cytosol | 6.2.1.20 | SUB56579.1 or SUB57224.1 | -
rxn08015_c0: acyl-[acyl-carrier-protein] synthetase  (n-C14:1) | ATP + ACP + tetradecenoate → PPi + AMP + 2 H+ + Tetradecenoyl-ACP | cytosol | 6.2.1.20 | SUB56579.1 or SUB57224.1 | -
rxn08548_c0: glycerol-3-phosphate acyltransferase (C14:1) | Tetradecenoyl-ACP + 2 H+ + Glycerol-3-phosphate → ACP + 1-tetradec-7-enoyl-sn-glycerol 3-phosphate | cytosol | 2.3.1.15 | SUB56579.1 or SUB57224.1 | -
rxn08798_c0: Lysophospholipase L1 (2-acylglycerophosphotidate, n-C14:1) (periplasm) | 1-tetradec-7-enoyl-sn-glycerol 3-phosphate + H2O → tetradecenoate + 2 H+ + Glycerol-3-phosphate | cytosol | 3.1.1.5 | SUB57814.1 or SUB57274.1 | -
rxn08557_c0: glycerol-3-phosphate dehydrogenase (menaquinone-8) | Menaquinone 8 + Glycerol-3-phosphate → Menaquinol 8 + Glycerone-phosphate | cytosol | 1.1.99.5 | SUB57764.1 | -
rxn00743_c0: Glycerone phosphate phosphohydrolase (alkaline optimum) | H2O + Glycerone-phosphate → Phosphate + Glycerone | cytosol | 3.1.3.1, 3.1.3.2 | SUB56647.1 | -
rxn09113_c0: Phosphatidylglycerol synthase (n-C18:0) | Glycerol-3-phosphate + CDP-1,2-dioctadecanoylglycerol ⇌ Phosphatidylglycerophosphate dioctadecanoyl + CMP | cytosol | 2.7.8.5 | SUB57128.1 | -
rxn09106_c0: phosphatidylglycerol phosphate phosphatase (n-C18:0) | H2O + Phosphatidylglycerophosphate dioctadecanoyl → Phosphate + H+ + Phosphatidylglycerol dioctadecanoyl | cytosol | 3.1.3.27 | - | -
rxn10336_c0: stearoyl-cardiolipin synthase | 2 Phosphatidylglycerol dioctadecanoyl → Glycerol + Stearoylcardiolipin (B. subtilis) | cytosol | - | - | -
rxn08820_c0: Lysophospholipase L2 (2-acylglycerophosphotidate, n-C16:0) | 2-hexadecanoyl-sn-glycerol 3-phosphate + H2O ⇌ 2 H+ + Glycerol-3-phosphate + Palmitate | cytosol | 3.1.1.5 | SUB57814.1 or SUB57274.1 | -
rxn09110_c0: Phosphatidylglycerol synthase (n-C14:1) | Glycerol-3-phosphate + CDP-1,2-ditetradec-7-enoylglycerol ⇌ Phosphatidylglycerophosphate ditetradec-7-enoyl + CMP | cytosol | 2.7.8.5 | SUB57128.1 | -
rxn08818_c0: Lysophospholipase L2 (2-acylglycerophosphotidate, n-C14:0) | 2-tetradecanoyl-sn-glycerol 3-phosphate + H2O ⇌ 2 H+ + Glycerol-3-phosphate + Myristic acid | cytosol | 3.1.1.5 | SUB57814.1 or SUB57274.1 | -
rxn10260_c0: anteisoheptadecanoyl-CDPdiacylglycerol:sn-glycerol-3-phosphate 3-phosphatidyltransferase | Glycerol-3-phosphate + CDP-1,2-dianteisoheptadecanoylglycerol ⇌ Dianteisoheptadecanoylphosphatidylglycerophosphate + CMP | cytosol | 2.7.8.5 | SUB57128.1 | -
rxn09109_c0: Phosphatidylglycerol synthase (n-C14:0) | CDP-1,2-ditetradecanoylglycerol + Glycerol-3-phosphate ⇌ Phosphatidylglycerophosphate ditetradecanoyl + CMP | cytosol | 2.7.8.5 | SUB57128.1 | -
rxn10259_c0: isoheptadecanoyl-CDPdiacylglycerol:sn-glycerol-3-phosphate 3-phosphatidyltransferase | CDP-1,2-diisoheptadecanoylglycerol + Glycerol-3-phosphate ⇌ Diisoheptadecanoylphosphatidylglycerophosphate + CMP | cytosol | 2.7.8.5 | SUB57128.1 | -
rxn08549_c0: glycerol-3-phosphate acyltransferase (C16:0) | Palmitoyl-ACP + 2 H+ + Glycerol-3-phosphate → ACP + 1-hexadecanoyl-sn-glycerol 3-phosphate | cytosol | 2.3.1.15 | SUB56579.1 or SUB57224.1 | -
rxn08800_c0: Lysophospholipase L1 (2-acylglycerophosphotidate, n-C16:1) (periplasm) | 1-hexadec-9-enoyl-sn-glycerol 3-phosphate + H2O ⇌ 2 H+ + Glycerol-3-phosphate + hexadecenoate | cytosol | 3.1.1.5 | SUB57814.1 or SUB57274.1 | -
rxn10261_c0: isotetradecanoyl-CDPdiacylglycerol:sn-glycerol-3-phosphate 3-phosphatidyltransferase | Glycerol-3-phosphate + CDP-1,2-diisotetradecanoylglycerol ⇌ Diisotetradecanoylphosphatidylglycerophosphate + CMP | cytosol | 2.7.8.5 | SUB57128.1 | -
rxn08797_c0: Lysophospholipase L1 (2-acylglycerophosphotidate, n-C14:0) (periplasm) | H2O + 1-tetradecanoyl-sn-glycerol 3-phosphate ⇌ H+ + Glycerol-3-phosphate + Myristic acid | cytosol | 3.1.1.5 | SUB57814.1 or SUB57274.1 | -
rxn09108_c0: Phosphatidylglycerol synthase (n-C12:0) | Glycerol-3-phosphate + CDP-1,2-didodecanoylglycerol ⇌ Phosphatidylglycerophosphate didodecanoyl + CMP | cytosol | 2.7.8.5 | SUB57128.1 | -
rxn09112_c0: Phosphatidylglycerol synthase (n-C16:1) | Glycerol-3-phosphate + CDP-1,2-dihexadec-9-enoylglycerol ⇌ Phosphatidylglycerophosphate dihexadec-9-enoyl + CMP | cytosol | 2.7.8.5 | SUB57128.1 | -
rxn08839_c0: Lysophospholipase L2 (2-acylglycerophosphoethanolamine, n-C14:0) | 2-Acyl-sn-glycero-3-phosphoethanolamine tetradecanoyl + H2O ⇌ Myristic acid + H+ + Glycerophosphoethanolamine | cytosol | 3.1.1.5 | SUB57814.1 or SUB57274.1 | -
rxn08844_c0: Lysophospholipase L2 (2-acylglycerophosphoethanolamine, n-C18:1) | 2-Acyl-sn-glycero-3-phosphoethanolamine octadec-11-enoyl + H2O ⇌ H+ + Glycerophosphoethanolamine + octadecenoate | cytosol | 3.1.1.5 | SUB57814.1 or SUB57274.1 | -
rxn08843_c0: Lysophospholipase L2 (2-acylglycerophosphoethanolamine, n-C18:0) | 2-Acyl-sn-glycero-3-phosphoethanolamine (n-C18:0) + H2O ⇌ H+ + Glycerophosphoethanolamine + ocdca | cytosol | 3.1.1.5 | SUB57814.1 or SUB57274.1 | -
rxn08804_c0: Lysophospholipase L1 (2-acylglycerophosphoethanolamine, n-C14:0) (periplasm) | 1-Acyl-sn-glycero-3-phosphoethanolamine tetradecanoyl + H2O ⇌ H+ + Glycerophosphoethanolamine + Myristic acid | cytosol | 3.1.1.5 | SUB57814.1 or SUB57274.1 | -
rxn08803_c0: Lysophospholipase L1 (2-acylglycerophosphoethanolamine, n-C12:0) (periplasm) | 1-Acyl-sn-glycero-3-phosphoethanolamine dodecanoyl + H2O ⇌ H+ + Glycerophosphoethanolamine + ddca | cytosol | 3.1.1.5 | SUB57814.1 or SUB57274.1 | -
rxn08806_c0: Lysophospholipase L1 (2-acylglycerophosphoethanolamine, n-C16:0) (periplasm) | 1-Acyl-sn-glycero-3-phosphoethanolamine hexadecanoyl + H2O ⇌ H+ + Palmitate + Glycerophosphoethanolamine | cytosol | 3.1.1.5 | SUB57814.1 or SUB57274.1 | -
rxn08813_c0: Lysophospholipase L1 (2-acylglycerophosphoglycerol, n-C16:0) (periplasm) | 1-Acyl-sn-glycero-3-phosphoglycerol hexadecanoyl + H2O ⇌ H+ + Palmitate + Glycerophosphoglycerol | cytosol | 3.1.1.5 | SUB57814.1 or SUB57274.1 | -
rxn08848_c0: Lysophospholipase L2 (2-acylglycerophosphoglycerol, n-C16:0) | 2-Acyl-sn-glycero-3-phosphoglycerol hexadecanoyl + H2O ⇌ H+ + Palmitate + Glycerophosphoglycerol | cytosol | 3.1.1.5 | SUB57814.1 or SUB57274.1 | -
rxn08814_c0: Lysophospholipase L1 (2-acylglycerophosphoglycerol, n-C16:1) (periplasm) | 1-Acyl-sn-glycero-3-phosphoglycerol hexadec-9-enoyl + H2O ⇌ Glycerophosphoglycerol + H+ + hexadecenoate | cytosol | 3.1.1.5 | SUB57814.1 or SUB57274.1 | -
rxn08845_c0: Lysophospholipase L2 (2-acylglycerophosphoglycerol, n-C12:0) | 2-Acyl-sn-glycero-3-phosphoglycerol dodecanoyl + H2O ⇌ H+ + ddca + Glycerophosphoglycerol | cytosol | 3.1.1.5 | SUB57814.1 or SUB57274.1 | -
rxn08810_c0: Lysophospholipase L1 (2-acylglycerophosphoglycerol, n-C12:0) (periplasm) | 1-Acyl-sn-glycero-3-phosphoglycerol dodecanoyl + H2O ⇌ H+ + ddca + Glycerophosphoglycerol | cytosol | 3.1.1.5 | SUB57814.1 or SUB57274.1 | -
rxn08815_c0: Lysophospholipase L1 (2-acylglycerophosphoglycerol, n-C18:0) (periplasm) | 1-Acyl-sn-glycero-3-phosphoglycerol octadecanoyl + H2O ⇌ H+ + ocdca + Glycerophosphoglycerol | cytosol | 3.1.1.5 | SUB57814.1 or SUB57274.1 | -
rxn08850_c0: Lysophospholipase L2 (2-acylglycerophosphoglycerol, n-C18:0) | 2-Acyl-sn-glycero-3-phosphoglycerol octadecanoyl + H2O ⇌ H+ + ocdca + Glycerophosphoglycerol | cytosol | 3.1.1.5 | SUB57814.1 or SUB57274.1 | -
rxn08812_c0: Lysophospholipase L1 (2-acylglycerophosphoglycerol, n-C14:1) (periplasm) | 1-Acyl-sn-glycero-3-phosphoglycerol tetradec-7-enoyl + H2O ⇌ H+ + Glycerophosphoglycerol + tetradecenoate | cytosol | 3.1.1.5 | SUB57814.1 or SUB57274.1 | -
rxn08846_c0: Lysophospholipase L2 (2-acylglycerophosphoglycerol, n-C14:0) | 2-Acyl-sn-glycero-3-phosphoglycerol tetradecanoyl + H2O ⇌ H+ + Glycerophosphoglycerol + Myristic acid | cytosol | 3.1.1.5 | SUB57814.1 or SUB57274.1 | -
rxn08851_c0: Lysophospholipase L2 (2-acylglycerophosphoglycerol, n-C18:1) | 2-Acyl-sn-glycero-3-phosphoglycerol octadec-11-enoyl + H2O ⇌ H+ + Glycerophosphoglycerol + octadecenoate | cytosol | 3.1.1.5 | SUB57814.1 or SUB57274.1 | -
rxn08811_c0: Lysophospholipase L1 (2-acylglycerophosphoglycerol, n-C14:0) (periplasm) | 1-Acyl-sn-glycero-3-phosphoglycerol tetradecanoyl + H2O ⇌ H+ + Glycerophosphoglycerol + Myristic acid | cytosol | 3.1.1.5 | SUB57814.1 or SUB57274.1 | -
rxn08816_c0: Lysophospholipase L1 (2-acylglycerophosphoglycerol, n-C18:1) (periplasm) | 1-Acyl-sn-glycero-3-phosphoglycerol octadec-11-enoyl + H2O ⇌ H+ + Glycerophosphoglycerol + octadecenoate | cytosol | 3.1.1.5 | SUB57814.1 or SUB57274.1 | -
rxn08849_c0: Lysophospholipase L2 (2-acylglycerophosphoglycerol, n-C16:1) | 2-Acyl-sn-glycero-3-phosphoglycerol hexadec-9-enoyl + H2O ⇌ H+ + Glycerophosphoglycerol + hexadecenoate | cytosol | 3.1.1.5 | SUB57814.1 or SUB57274.1 | -
rxn08842_c0: Lysophospholipase L2 (2-acylglycerophosphoethanolamine, n-C16:1) | 2-Acyl-sn-glycero-3-phosphoethanolamine hexadec-9-enoyl + H2O ⇌ H+ + Glycerophosphoethanolamine + hexadecenoate | cytosol | 3.1.1.5 | SUB57814.1 or SUB57274.1 | -
rxn08805_c0: Lysophospholipase L1 (2-acylglycerophosphoethanolamine, n-C14:1) (periplasm) | 1-Acyl-sn-glycero-3-phosphoethanolamine tetradec-7-enoyl + H2O ⇌ H+ + Glycerophosphoethanolamine + tetradecenoate | cytosol | 3.1.1.5 | SUB57814.1 or SUB57274.1 | -
rxn08084_c0: 1-tetradecanoyl-sn-glycerol 3-phosphate O-acyltransferase (n-C14:0) | Myristoyl-ACP + 1-tetradecanoyl-sn-glycerol 3-phosphate + H+ → ACP + 1,2-ditetradecanoyl-sn-glycerol 3-phosphate | cytosol | 2.3.1.51 | SUB57050.1 | -
rxn08307_c0: CDP-diacylglycerol synthetase (n-C14:0) | CTP + 1,2-ditetradecanoyl-sn-glycerol 3-phosphate → PPi + H+ + CDP-1,2-ditetradecanoylglycerol | cytosol | 2.7.7.41 | SUB57111.1 | -
rxn08296_c0: diacylglycerol kinase (n-C14:1) | 1,2-Diacyl-sn-glycerol ditetradec-7-enoyl + ATP → 1,2-ditetradec-7-enoyl-sn-glycerol 3-phosphate + ADP | cytosol | 2.7.1.107 | SUB56783.1 | -
rxn08308_c0: CDP-diacylglycerol synthetase (n-C14:1) | CTP + 1,2-ditetradec-7-enoyl-sn-glycerol 3-phosphate → CDP-1,2-ditetradec-7-enoylglycerol + PPi + H+ | cytosol | 2.7.7.41 | SUB57111.1 | -
rxn10254_c0: anteisoheptadecanoyl-Diacylglycerol kinase | 1,2-Dianteisoheptadecanoyl-sn-glycerol + ATP ⇌ 1,2-dianteisoheptadecanoyl-sn-glycerol 3-phosphate + ADP | cytosol | 2.7.1.107 | SUB56783.1 | -
rxn10221_c0: anteisoheptadecanoyl-phosphatidate cytidylyltransferase | CTP + 1,2-dianteisoheptadecanoyl-sn-glycerol 3-phosphate → CDP-1,2-dianteisoheptadecanoylglycerol + PPi + H+ | cytosol | 2.7.7.41 | SUB57111.1 | -
rxn05401_c0: 13-methyl-3-oxo-tetra-decanoyl-ACP:NADP+ oxidoreductase | 13-methyl-3-oxo-tetra-decanoyl-ACP + NADPH + H+ ⇌ 13-methyl-3-hydroxy-tetra-decanoyl-ACP + NADP | cytosol | 1.1.1.0 | SUB57878.1 | -
rxn05402_c0: 13-methyl-3-hydroxy-tetra-decanoyl-ACP hydro-lyase | 13-methyl-3-hydroxy-tetra-decanoyl-ACP ⇌ 13-methyl-trans-tetra-dec-2-enoyl-ACP + H2O | cytosol | 4.2.1.0 | SUB56590.1 | -
rxn05418_c0: 8-methyl-3-oxo-nonanoyl-ACP:NADP+ oxidoreductase | 8-methyl-3-oxo-nonanoyl-ACP + NADPH + H+ ⇌ 8-methyl-3-hydroxy-nonanoyl-ACP + NADP | cytosol | 1.1.1.0 | SUB57878.1 | -
rxn10060_c0: NAD kinase (dTTP) | TTP + NAD → dTDP + NADP + H+ | cytosol | 2.7.1.23 | SUB56669.1 | -
rxn10307_c0: palmitoyl-lipoteichoic acid synthesis (n=24), linked, N-acetylglucosamine substituted | 24 UDP-N-acetylglucosamine + Palmitoyllipoteichoic acid (n=24), linked, unsubstituted ⇌ Palmitoyllipoteichoic acid (n=24), linked, N-acetyl-D-glucosamine + 24 UDP | cytosol | 2.7.8.- | SUB56458.1 | -
rxn12638_c0: methionyl aminopeptidase | gly-pro-L + H2O → L-Proline + Glycine | cytosol | - | SUB57153.1 or SUB57153.1 or SUB57425.1 or SUB56800.1 | -
rxn08792_c0: lactate oxidation | L-Lactate + Ubiquinone-8 → Pyruvate + Ubiquinol-8 | cytosol | 1.1.2.3 | SUB57758.1 or SUB56480.1 | -